One subsystem of SRR9222246.asm1 (Gibbons-Lab/2021_microbiome_course_data), a genome-scale metabolic model of an organism or community that the file does not name: 45 reactions and 32 genes.
The model file names no subsystems; reactions are grouped by the subsystem or pathway that their identifiers have in BiGG, VMH, KEGG or MetaCyc, so a group may be only a fragment of its pathway.

1. Assumed Passive Diffusion into Extracellular Space
   (R)-Propane-1,2-diol [cytosol] <=> (R)-Propane-1,2-diol [extracellular space]

2. L arabinitol transport via passive diffusion
   L Arabinitol [extracellular space] <=> L Arabinitol [cytosol]

3. 4 aminobutyrate reversible transport in via proton symport
   4-Aminobutanoate [extracellular space] + H+ [extracellular space] => 4-Aminobutanoate [cytosol] + H+ [cytosol]
   Genes: k141_45_27

4. Acetaldehyde reversible transport
   Acetaldehyde [extracellular space] <=> Acetaldehyde [cytosol]
   Genes: none (spontaneous)

5. N-acetyl-D-mannosamine transport via PTS
   N-Acetyl-D-mannosamine [extracellular space] + Phosphoenolpyruvate [cytosol] => N-Acetyl-D-mannosamine 6-phosphate [cytosol] + Pyruvate [cytosol]
   Genes: k141_141_49 or (k141_171_53 and k141_171_54)

6. L alanine reversible transport via proton symport
   L-Alanine [extracellular space] + H+ [extracellular space] => L-Alanine [cytosol] + H+ [cytosol]
   Genes: k141_174_21 or k141_18_170

7. Alanine-Sodium symporter
   L-Alanine [extracellular space] + Sodium [extracellular space] => L-Alanine [cytosol] + Sodium [cytosol]
   Genes: k141_158_66 or k141_174_21 or k141_18_170

8. L arganine reversible transport via proton symport
   L-Arginine [extracellular space] + H+ [extracellular space] => L-Arginine [cytosol] + H+ [cytosol]
   Genes: k141_158_66 or k141_45_27

9. ARGtiDF
   L-Arginine [extracellular space] <=> L-Arginine [cytosol]
   Genes: k141_158_66

10. Biotin uptake
   Biotin [extracellular space] + H+ [extracellular space] => Biotin [cytosol] + H+ [cytosol]
   Genes: k141_47_27

11. Benzoate transport (diffusion)
   Benzoate [extracellular space] <=> Benzoate [cytosol]
   Genes: none (spontaneous)

12. CAATPS
   ATP [cytosol] + 2 Calcium [cytosol] + H2O [cytosol] => ADP [cytosol] + 2 Calcium [extracellular space] + H+ [extracellular space] + Phosphate [cytosol]
   Genes: k141_18_32 or k141_50_39

13. Choline transport via proton symport
   Choline [extracellular space] + H+ [extracellular space] => Choline [cytosol] + H+ [cytosol]
   Genes: k141_174_44

14. CO2 transporter via diffusion
   CO2 [extracellular space] <=> CO2 [cytosol]
   Genes: none (spontaneous)

15. Ethanolamine transport via diffusion  extracellular
   Ethanolamine [extracellular space] <=> Ethanolamine [cytosol]

16. Iron  II  transport
   Fe2+ [extracellular space] => Fe2+ [cytosol]
   Genes: k141_18_219 or k141_20_11 or k141_20_12 or k141_23_38

17. Formate transport via diffusion
   Formate [cytosol] => Formate [extracellular space]
   Genes: k141_92_40

18. Fructose transport via PEP:Pyr PTS (f6p generating)
   D-Fructose [extracellular space] + Phosphoenolpyruvate [cytosol] => D-Fructose 6-phosphate [cytosol] + Pyruvate [cytosol]
   Genes: k141_139_26 or k141_141_174 or (k141_141_174 and k141_141_176) or (k141_141_174 and k141_141_179) or (k141_141_175 and k141_141_178)

19. Fumarate transport via proton symport (2 H)
   Fumarate [extracellular space] + 2 H+ [extracellular space] => Fumarate [cytosol] + 2 H+ [cytosol]
   Genes: k141_141_156

20. Glyceraldehyde facilitated diffusion
   D-Glyceraldehyde [extracellular space] <=> D-Glyceraldehyde [cytosol]
   Genes: k141_26_25

21. Glycolate transport via diffusion
   Glycolate [extracellular space] <=> Glycolate [cytosol]

22. Glycerol transport via channel
   Glycerol [cytosol] <=> Glycerol [extracellular space]
   Genes: k141_26_25

23. Glycine reversible transport via proton symport
   Glycine [extracellular space] + H+ [extracellular space] => Glycine [cytosol] + H+ [cytosol]
   Genes: k141_174_21 or k141_18_170

24. Glycine transport via sodium symport
   Glycine [extracellular space] + Sodium [extracellular space] => Glycine [cytosol] + Sodium [cytosol]
   Genes: k141_18_170

25. Guanine reversible transport via proton symport
   Guanine [extracellular space] + H+ [extracellular space] => Guanine [cytosol] + H+ [cytosol]
   Genes: k141_141_183

26. H2O transport via diffusion
   H2O [extracellular space] <=> H2O [cytosol]
   Genes: k141_26_25 (can also be spontaneous)

27. Hypoxanthine reversible transport via proton symport
   H+ [extracellular space] + Hypoxanthine [extracellular space] => H+ [cytosol] + Hypoxanthine [cytosol]
   Genes: k141_141_183

28. Potassium reversible transport  via proton symport
   H+ [extracellular space] + Potassium [extracellular space] => H+ [cytosol] + Potassium [cytosol]
   Genes: k141_141_162

29. Lactose transport via proton symport
   H+ [extracellular space] + Lactose [extracellular space] => H+ [cytosol] + Lactose [cytosol]

30. L lysine reversible transport via proton symport
   H+ [extracellular space] + L-Lysine [extracellular space] => H+ [cytosol] + L-Lysine [cytosol]
   Genes: k141_45_27

31. LYStiDF
   L-Lysine [extracellular space] <=> L-Lysine [cytosol]
   Genes: k141_158_66 or k141_45_27

32. Maltotetraose transport via ABC system, EC 3.6.3
   ATP [cytosol] + H2O [cytosol] + Maltotetraose [extracellular space] => ADP [cytosol] + H+ [cytosol] + Maltotetraose [cytosol] + Phosphate [cytosol]
   Genes: k141_18_201

33. Malate transport via proton symport (2 H)
   2 H+ [extracellular space] + L-Malate [extracellular space] => 2 H+ [cytosol] + L-Malate [cytosol]
   Genes: k141_141_156

34. Sodium proton antiporter  HNA is 11
   H+ [extracellular space] + Sodium [cytosol] => H+ [cytosol] + Sodium [extracellular space]
   Genes: k141_26_2

35. Ammonia reversible transport
   Ammonium [extracellular space] <=> Ammonium [cytosol]
   Genes: k141_174_8 or k141_26_25

36. Nmntp
   H+ [extracellular space] + NMN [extracellular space] => H+ [cytosol] + NMN [cytosol]

37. Octadecenoate  n C181  transport in via uniport
   Octadecenoate (n-C18:1) [extracellular space] <=> Octadecenoate (n-C18:1) [cytosol]

38. Ornithine transport via diffusion
   Ornithine [extracellular space] <=> Ornithine [cytosol]
   Genes: k141_158_66

39. Orntithine reversible transport in via proton symport
   H+ [extracellular space] + Ornithine [extracellular space] => H+ [cytosol] + Ornithine [cytosol]
   Genes: k141_45_27

40. Heme transport
   Protoheme [extracellular space] <=> Protoheme [cytosol]

41. L proline reversible transport via proton symport
   H+ [extracellular space] + L-Proline [extracellular space] => H+ [cytosol] + L-Proline [cytosol]
   Genes: k141_174_21

42. Spermidine transport in via proton antiport
   H+ [extracellular space] + Spermidine [cytosol] => H+ [cytosol] + Spermidine [extracellular space]

43. Uracil transport via facilated diffusion
   Uracil [extracellular space] <=> Uracil [cytosol]
   Genes: k141_174_33

44. Urea transport via facilitate diffusion
   Urea [extracellular space] <=> Urea [cytosol]
   Genes: k141_141_140 or k141_26_25

45. D xylose reversible transport
   D-Xylose [extracellular space] <=> D-Xylose [cytosol]
   Genes: k141_141_178 or k141_158_101

Genes: k141_45_27, k141_141_49, k141_171_53, k141_171_54, k141_174_21, k141_18_170, k141_158_66, k141_47_27, k141_18_32, k141_50_39, k141_174_44, k141_18_219, k141_20_11, k141_20_12, k141_23_38, k141_92_40, k141_139_26, k141_141_174, k141_141_176, k141_141_179, k141_141_175, k141_141_178, k141_141_156, k141_26_25, k141_141_183, k141_141_162, k141_18_201, k141_26_2, k141_174_8, k141_174_33, k141_141_140, k141_158_101

Subsystem: Transport, extracellular